A KEGG organism pathway
Organism: Streptomyces sp. SCPE 10
Derived from the reference map by orthology, which does not show that the pathway is active here.
Only part of this genome's gene assignments is listed here.

## Reactions
- Acetyl-[acyl-carrier protein] + Malonyl-[acyl-carrier protein] => Acetoacetyl-[acp]. Acetyl-[acyl-carrier protein] + Malonyl-[acyl-carrier protein] <=> Acetoacetyl-[acp] + CO2 + Acyl-carrier protein (R04355, EC 2.3.1.179). Catalysed by 3-oxoacyl-[acyl-carrier-protein] synthase II: fabF (ACSP97_11935).
- Butyryl-[acp] + Malonyl-[acyl-carrier protein] => 3-Oxohexanoyl-[acp]. Butyryl-[acp] + Malonyl-[acyl-carrier protein] <=> 3-Oxohexanoyl-[acp] + CO2 + Acyl-carrier protein (R04952, EC 2.3.1.179). Catalysed by 3-oxoacyl-[acyl-carrier-protein] synthase II: fabF.
- Hexanoyl-[acp] + Malonyl-[acyl-carrier protein] => 3-Oxooctanoyl-[acp]. Hexanoyl-[acp] + Malonyl-[acyl-carrier protein] <=> 3-Oxooctanoyl-[acp] + CO2 + Acyl-carrier protein (R04957, EC 2.3.1.179). Catalysed by 3-oxoacyl-[acyl-carrier-protein] synthase II: fabF.
- Octanoyl-[acp] + Malonyl-[acyl-carrier protein] => 3-Oxodecanoyl-[acp]. Octanoyl-[acp] + Malonyl-[acyl-carrier protein] <=> 3-Oxodecanoyl-[acp] + CO2 + Acyl-carrier protein (R04960, EC 2.3.1.179). Catalysed by 3-oxoacyl-[acyl-carrier-protein] synthase II: fabF.
- Decanoyl-[acp] + Malonyl-[acyl-carrier protein] => 3-Oxododecanoyl-[acp]. Decanoyl-[acp] + Malonyl-[acyl-carrier protein] <=> 3-Oxododecanoyl-[acp] + CO2 + Acyl-carrier protein (R04963, EC 2.3.1.179). Catalysed by 3-oxoacyl-[acyl-carrier-protein] synthase II: fabF.
- Dodecanoyl-[acyl-carrier protein] + Malonyl-[acyl-carrier protein] => 3-Oxotetradecanoyl-[acp]. Dodecanoyl-[acyl-carrier protein] + Malonyl-[acyl-carrier protein] <=> 3-Oxotetradecanoyl-[acp] + CO2 + Acyl-carrier protein (R04726, EC 2.3.1.179). Catalysed by 3-oxoacyl-[acyl-carrier-protein] synthase II: fabF.
- Tetradecanoyl-[acp] + Malonyl-[acyl-carrier protein] => 3-Oxohexadecanoyl-[acp]. Tetradecanoyl-[acp] + Malonyl-[acyl-carrier protein] <=> 3-Oxohexadecanoyl-[acp] + CO2 + Acyl-carrier protein (R04968, EC 2.3.1.179). Catalysed by 3-oxoacyl-[acyl-carrier-protein] synthase II: fabF.
- Acyl-[acyl-carrier protein] + Malonyl-[acyl-carrier protein] => 3-Oxoacyl-[acyl-carrier protein]. Acyl-[acyl-carrier protein] + Malonyl-[acyl-carrier protein] <=> 3-Oxoacyl-[acyl-carrier protein] + CO2 + Acyl-carrier protein (R02768, EC 2.3.1.179). Catalysed by 3-oxoacyl-[acyl-carrier-protein] synthase II: fabF.
- Hexadecanoyl-[acp] + Malonyl-[acyl-carrier protein] => 3-Oxostearoyl-[acp]. Hexadecanoyl-[acp] + Malonyl-[acyl-carrier protein] <=> 3-Oxostearoyl-[acp] + Acyl-carrier protein + CO2 (R07762, EC 2.3.1.179). Catalysed by 3-oxoacyl-[acyl-carrier-protein] synthase II: fabF.

The pathway described above: Fatty acid biosynthesis - Streptomyces sp. SCPE 10
KEGG pathway stsc00061
Class: Metabolism > Lipid metabolism
